Galactose metabolism in an organism or community that the file does not name
Subsystem of SRR9219888.asm1 (Gibbons-Lab/2021_microbiome_course_data), a genome-scale metabolic model of an organism or community that the file does not name. It holds 4 reactions and 3 genes.
The model file names no subsystems; reactions are grouped by the subsystem or pathway that their identifiers have in BiGG, VMH, KEGG or MetaCyc, so a group may be only a fragment of its pathway.

reaction | equation | compartment | EC | gene rule | PMID
Galactose-6-phosphate isomerase | D-Galactose 6-phosphate <-> D-Tagatose 6-phosphate | cytosol | - | k141_42_110 | -
CT6PT | CTP + D-Tagatose 6-phosphate -> CDP + H+ + D-Tagatose 1,6-biphosphate | cytosol | - | k141_20_18 | -
UT6PT | D-Tagatose 6-phosphate + UTP -> H+ + D-Tagatose 1,6-biphosphate + UDP | cytosol | - | k141_20_18 | -
Galactose 1 phosphate uridylyltransferase | Alpha-D-Galactose 1-phosphate + H+ + UTP <-> Diphosphate + UDPgalactose | cytosol | 2.7.7.10, 2.7.7.64 | k141_225_124 | -

Genes: k141_20_18, k141_42_110, k141_225_124